One subsystem of 32019.101 (emmamglass/Bacterial_Pathogens_GENRE_Database), a genome-scale metabolic model of Campylobacter fetus subsp. fetus: 19 reactions and 24 genes.
The model file names no subsystems; reactions are grouped by the subsystem or pathway that their identifiers have in BiGG, VMH, KEGG or MetaCyc, so a group may be only a fragment of its pathway.
The model names genes by KEGG entries, such as cff:CFF8240_1241. These are probably homologs, not this organism's own genes.

1. (S)-1-Pyrroline-5-Carboxylate:Nadp+ Oxidoreductase, EC 1.5.1.12
   1-Pyrroline-5-carboxylate + 2 H2O + NADP ⇌ NADPH + L-Glutamate + H+  (cytosol)
   Genes: cff:CFF8240_1241 or cfv:CFVI03293_1293

2. GOGAT, EC 1.4.1.13
   2 L-Glutamate + NADP ⇌ 2-Oxoglutarate + L-Glutamine + NADPH + H+  (cytosol)
   Genes: rev:HUE57_11660 or cff:CFF8240_1486 or bbay:A4V04_07485 or cff:CFF8240_1487

3. Glutamate Dehydrogenase 2, EC 1.4.1.3, 1.4.1.4
   H2O + NADP + L-Glutamate ⇌ NH3 + NADPH + 2-Oxoglutarate + H+  (cytosol)
   Genes: rev:HUE57_11660 or cff:CFF8240_1486 or bbay:A4V04_07485 or cff:CFF8240_1487 or cff:CFF8240_1557

4. 2-Oxoglutaramate amidohydrolase, EC 3.5.1.-, 3.5.1.111, 3.5.1.3
   2-Oxoglutaramate + H2O ⇌ NH3 + 2-Oxoglutarate  (cytosol)
   Genes: camz:CVIC12175_1620

5. L-Glutamate:NAD+ oxidoreductase (deaminating), EC 1.4.1.2, 1.4.1.3, 1.4.1.4
   H2O + NAD + L-Glutamate ⇌ NADH + NH3 + 2-Oxoglutarate + H+  (cytosol)
   Genes: cff:CFF8240_1557

6. 2-oxoglutarate-glutamate aminotransferase, EC 2.6.1.1
   2-Oxoglutarate + L-Aspartate ⇌ L-Glutamate + Oxaloacetate  (cytosol)
   Genes: cff:CFF8240_0897

7. 1-Pyrroline-5-Carboxylate Dehydrogenase, EC 1.5.1.12
   2 H2O + NAD + 1-Pyrroline-5-carboxylate ⇌ NADH + L-Glutamate + H+  (cytosol)
   Genes: cff:CFF8240_1241 or cfv:CFVI03293_1293

8. Glutamate-Ammonia Ligase, EC 6.3.1.2
   ATP + NH3 + L-Glutamate → ADP + Phosphate + L-Glutamine + H+  (cytosol)
   Genes: cff:CFF8240_1054

9. GLUN, EC 3.5.1.2, 3.5.1.38, 6.3.5.4
   H2O + L-Glutamine → NH3 + L-Glutamate  (cytosol)
   Genes: cff:CFF8240_0319 or haxi:HAALTHF_04080n or cff:CFF8240_0647 or cff:CFF8240_0374 or ctc:CTC_01706

10. Glucosamine--Fructose-6-Phosphate Aminotransferase (Isomerizing), EC 2.6.1.16
   L-Glutamine + D-fructose-6-phosphate ⇌ D-Glucosamine phosphate + L-Glutamate  (cytosol)
   Genes: cff:CFF8240_0586

11. AS, EC 6.3.5.4
   H2O + ATP + L-Aspartate + L-Glutamine → L-Asparagine + PPi + AMP + L-Glutamate + 2 H+  (cytosol)
   Genes: cft:CFF04554_1613 or cfv:CFVI03293_1641

12. ASNN, EC 3.5.1.1, 3.5.1.38
   H2O + L-Asparagine → NH3 + L-Aspartate  (cytosol)
   Genes: cff:CFF8240_1025

13. Aspartate Racemase, EC 5.1.1.13
   L-Aspartate ⇌ D-Aspartate  (cytosol)
   Genes: cff:CFF8240_1412

14. ARGSS, EC 6.3.4.5
   ATP + L-Aspartate + Citrulline → PPi + AMP + 2 H+ + L-Argininosuccinate  (cytosol)
   Genes: cff:CFF8240_0842

15. 2-(Nomega-L-arginino)succinate arginine-lyase (fumarate-forming), EC 4.3.2.1
   L-Argininosuccinate ⇌ L-Arginine + Fumarate  (cytosol)
   Genes: cff:CFF8240_1295

16. L-Aspartate ammonia-lyase, EC 3.5.1.38, 4.3.1.1
   L-Aspartate ⇌ NH3 + Fumarate  (cytosol)
   Genes: cff:CFF8240_1643

17. 2-Oxosuccinamate amidohydrolase, EC 3.5.1.-, 3.5.1.3
   2-Oxosuccinamate + H2O ⇌ NH3 + Oxaloacetate  (cytosol)
   Genes: camz:CVIC12175_1620

18. Succinate-Semialdehyde Dehydrogenase (Nad(P)+), EC 1.2.1.16, 1.2.1.79
   4-Oxobutanoate + H2O + NADP ⇌ NADPH + Succinate + 2 H+  (cytosol)
   Genes: cff:CFF8240_0917

19. Succinate-semialdehyde dehydrogenase, EC 1.2.1.16, 1.2.1.24
   H2O + NAD + 4-Oxobutanoate ⇌ NADH + Succinate + 2 H+  (cytosol)
   Genes: cff:CFF8240_0917

Subsystem: Alanine, aspartate and glutamate metabolism